A KEGG organism pathway
Organism: Listeria monocytogenes R479a (serotype 1/2a) (Prokaryotes > Bacteria > Bacilli > Listeria)
Projected from a reference pathway through KEGG orthologs, so not all of it need apply to this organism.

Genes:
* mutS (LMR479A_1491): DNA mismatch repair recognition factor [K03555]
* mutSB (LMR479A_1253): putative DNA mismatch repair enzyme [K07456]
* mutL (LMR479A_1492): DNA mismatch repair factor [K03572]
* pcrA (LMR479A_1864): ATP-dependent DNA helicase [K03657; EC 5.6.2.4]
* xseA (LMR479A_1448): exodeoxyribonuclease VII (large subunit) [K03601; EC 3.1.11.6]
* xseB (LMR479A_1449): exodeoxyribonuclease VII (small subunit) [K03602; EC 3.1.11.6]
* recJ (LMR479A_1618): putative single-strand DNA-specific exonuclease [K07462; EC 3.1.-.-]
* ssbA (LMR479A_0052): single-strand DNA-binding protein [K03111]
* ssbA (LMR479A_2414): single-strand DNA-binding protein [K03111]
* LMR479A_2649: Single-stranded DNA-binding protein [K03111]
* dnaE (LMR479A_1668): DNA polymerase III (alpha subunit) [K02337; EC 2.7.7.7]
* polC (LMR479A_1405): DNA polymerase III (alpha subunit) [K03763; EC 2.7.7.7]
* dnaN (LMR479A_0002): DNA polymerase III (beta subunit) [K02338; EC 2.7.7.7]
* dnaX (LMR479A_2842): DNA polymerase III (gamma and tau subunits) [K02343; EC 2.7.7.7]
* holA (LMR479A_1571): DNA polymerase delta subunit [K02340; EC 2.7.7.7]
* holB (LMR479A_0171): DNA polymerase III delta' subunit [K02341; EC 2.7.7.7]
* ligA (LMR479A_1863): DNA ligase [K01972; EC 6.5.1.2]

This pathway is Mismatch repair - Listeria monocytogenes R479a (serotype 1/2a).
KEGG pathway lmr03430
Class: Genetic Information Processing > Replication and repair

DNA mismatch repair (MMR) is a highly conserved biological pathway that plays a key role in maintaining genomic stability. MMR corrects DNA mismatches generated during DNA replication, thereby preventing mutations from becoming permanent in dividing cells. MMR also suppresses homologous recombination and was recently shown to play a role in DNA damage signaling. Defects in MMR are associated with genome-wide instability, predisposition to certain types of cancer including HNPCC, resistance to certain chemotherapeutic agents, and abnormalities in meiosis and sterility in mammalian systems. The Escherichia coli MMR pathway has been extensively studied and is well characterized. In E. coli, the mismatch-activated MutS-MutL-ATP complex licenses MutH to incise the nearest unmethylated GATC sequence. UvrD and an exonuclease generate a gap. This gap is filled by pol III and DNA ligase. The GATC sites are then methylated by Dam. Several human MMR proteins have been identified based on their homology to E. coli MMR proteins. These include human homologs of MutS and MutL. Although E. coli MutS and MutL proteins are homodimers, human MutS and MutL homologs are heterodimers. The role of hemimethylated dGATC sites as a signal for strand discrimination is not conserved from E. coli to human. Human MMR is presumed to be nick-directed in vivo, and is thought to discriminate daughter and template strands using a strand-specific nick.
